Phenylalanine, tyrosine and tryptophan biosynthesis in Parabacteroides distasonis ATCC 8503
Subsystem of Parabacteroides distasonis ATCC 8503 (medlocklab/iterative_pfba), a genome-scale metabolic model of Parabacteroides distasonis ATCC 8503. It holds 17 reactions and 16 genes.
The model file names no subsystems; reactions are grouped by the subsystem or pathway that their identifiers have in BiGG, VMH, KEGG or MetaCyc, so a group may be only a fragment of its pathway.

reaction | equation | compartment | EC | gene rule | PMID
rxn01739_c: ATP:shikimate 3-phosphotransferase | ATP + Shikimate <=> ADP + H+ + 3-phosphoshikimate | cytosol | 2.7.1.71 | 435591_._13_._peg_._2777 | -
rxn01740_c: Shikimate:NADP+ 3-oxidoreductase | NADP + Shikimate <=> NADPH + H+ + 3-Dehydroshikimate | cytosol | 1.1.1.25, 1.1.1.282 | 435591_._13_._peg_._1975 | -
rxn01255_c: 5-O-(1-Carboxyvinyl)-3-phosphoshikimate phosphate-lyase (chorismate-forming) | 5-O--1-Carboxyvinyl-3-phosphoshikimate => Phosphate + Chorismate | cytosol | 4.2.3.5 | 435591_._13_._peg_._2066 | -
rxn00727_c: Chorismate pyruvate-lyase (amino-accepting) | L-Glutamine + Chorismate => Pyruvate + L-Glutamate + H+ + Anthranilate | cytosol | 4.1.3.27 | 435591_._13_._peg_._575 and 435591_._13_._peg_._576 | -
rxn00791_c: N-(5-Phospho-D-ribosyl)anthranilate:pyrophosphate phosphoribosyl-transferase | Anthranilate + PRPP => PPi + H+ + N-5-phosphoribosyl-anthranilate | cytosol | 2.4.2.18 | 435591_._13_._peg_._574 | -
rxn02508_c: N-(5-Phospho-beta-D-ribosyl)anthranilate ketol-isomerase | N-5-phosphoribosyl-anthranilate <=> 1-(2-carboxyphenylamino)-1-deoxyribulose 5-phosphate | cytosol | 5.3.1.24 | 435591_._13_._peg_._572 | -
rxn02507_c: 1-(2-Carboxyphenylamino)-1-deoxy-D-ribulose-5-phosphate carboxy-lyase(cyclizing) | H+ + 1-(2-carboxyphenylamino)-1-deoxyribulose 5-phosphate => H2O + CO2 + Indoleglycerol phosphate | cytosol | 4.1.1.48 | 435591_._13_._peg_._573 | -
rxn01682_c: (1S,2R)-1-C-(indol-3-yl)glycerol 3-phosphate D-glyceraldehyde-3-phosphate-lyase | Indoleglycerol phosphate <=> Glyceraldehyde3-phosphate + indol | cytosol | 4.1.2.8, 4.2.1.20 | 435591_._13_._peg_._571 and 435591_._13_._peg_._577 | -
rxn00474_c: L-serine hydro-lyase (adding indole; L-tryptophan-forming) | L-Serine + indol => H2O + L-Tryptophan | cytosol | 4.2.1.122, 4.2.1.20 | 435591_._13_._peg_._571 and 435591_._13_._peg_._577 | -
rxn00726_c: chorismate pyruvate-lyase (amino-accepting; anthranilate-forming) | NH3 + Chorismate => H2O + Pyruvate + H+ + Anthranilate | cytosol | 4.1.3.27 | 435591_._13_._peg_._575 and 435591_._13_._peg_._576 | -
rxn01270_c: L-arogenate:2-oxoglutarate aminotransferase | Oxaloacetate + Pretyrosine <=> L-Aspartate + Prephenate | cytosol | 2.6.1.57, 2.6.1.78 | 435591_._13_._peg_._1361 | -
rxn01268_c: Prephenate:NAD+ oxidoreductase(decarboxylating) | NAD + Prephenate => NADH + CO2 + p-hydroxyphenylpyruvate | cytosol | 1.3.1.12 | 435591_._13_._peg_._1363 | -
rxn01269_c: Prephenate:NADP+ oxidoreductase(decarboxylating) | NADP + Prephenate => NADPH + CO2 + p-hydroxyphenylpyruvate | cytosol | 1.3.1.13 | 435591_._13_._peg_._1363 | -
rxn01000_c: prephenate hydro-lyase (decarboxylating; phenylpyruvate-forming) | H+ + Prephenate => H2O + CO2 + Phenylpyruvate | cytosol | 4.2.1.51, 4.2.1.91 | 435591_._13_._peg_._1360 | -
rxn01332_c: Phosphoenolpyruvate:D-erythrose-4-phosphate C-(1-carboxyvinyl)transferase (phosphate hydrolysing, 2-carboxy-2-oxoethyl-forming) | H2O + Phosphoenolpyruvate + D-Erythrose4-phosphate => Phosphate + DAHP | cytosol | 2.5.1.54, 4.1.2.15 | 435591_._13_._peg_._1362 | -
rxn02212_c: 2-Dehydro-3-deoxy-D-arabino-heptonate 7-phosphate phosphate-lyase (cyclyzing) | DAHP => Phosphate + 5-Dehydroquinate | cytosol | 4.2.3.4 | 435591_._13_._peg_._2520 | -
rxn02213_c: 3-Dehydroquinate hydro-lyase | 5-Dehydroquinate => H2O + 3-Dehydroshikimate | cytosol | 4.2.1.10 | 435591_._13_._peg_._3262 | -